29391.22 (emmamglass/PATHGENN): Chlorocyclohexane and chlorobenzene degradation
Organism: Gemella morbillorum
6 reactions and 5 genes.
The model file names no subsystems; reactions are grouped by the subsystem or pathway that their identifiers have in BiGG, VMH, KEGG or MetaCyc, so a group may be only a fragment of its pathway.
Identifiers like gmo:NCTC11323_00205 are KEGG genes, often of other species, which seem to stand in for this genome's matching genes.

1. rxn03706, EC 1.13.11.2
   4-Chlorocatechol + O2 => 5-Chloro-2-hydroxymuconic semialdehyde + H+  (cytosol)
   Genes: gmo:NCTC11323_00205

2. Chloroacetic acid halidohydrolase, EC 3.8.1.2, 3.8.1.3
   Chloroacetic acid + H2O <=> Cl- + Glycolate + H+  (cytosol)
   Genes: gmo:NCTC11323_00576 or tgy:X802_07435

3. LINB2-RXN, EC 3.8.1.5
   2,4,5-Trichloro-2,5-cyclohexadiene-1-ol + H2O <=> 2,5-Dichloro-2,5-cyclohexadiene-1,4-diol + H+ + Cl-  (cytosol)
   Genes: capr:EQM14_03060 or dia:Dtpsy_1592

4. 1,3,4,6-Tetrachloro-1,4-cyclohexadiene chlorohydrolase, EC 3.8.1.5
   1,3,4,6-Tetrachloro-1,4-cyclohexadiene + H2O <=> H+ + Cl- + 2,4,5-Trichloro-2,5-cyclohexadiene-1-ol  (cytosol)
   Genes: capr:EQM14_03060 or dia:Dtpsy_1592

5. beta-hexachlorocyclohexane halidohydrolase, EC 3.8.1.5
   beta-BHC + H2O <=> beta-2,3,4,5,6-Pentachlorocyclohexanol + H+ + Cl-  (cytosol)
   Genes: capr:EQM14_03060 or dia:Dtpsy_1592

6. beta-2,3,4,5,6-Pentachlorocyclohexanol halidohydrolase, EC 3.8.1.5
   H2O + beta-2,3,4,5,6-Pentachlorocyclohexanol <=> beta-2,3,5,6-Tetrachloro-1,4-cyclohexanediol + H+ + Cl-  (cytosol)
   Genes: capr:EQM14_03060 or dia:Dtpsy_1592

Genes: gmo:NCTC11323_00205, gmo:NCTC11323_00576, tgy:X802_07435, capr:EQM14_03060, dia:Dtpsy_1592